Teichoic and Lipoteichoic Acids Biosynthesis in an organism or community that the file does not name
Subsystem of 2016_04_11_model (PriceLab/metnetsViz), a genome-scale metabolic model of an organism or community that the file does not name. It holds 10 reactions and 1 gene.

1. myristoyl-lipoteichoic acid synthesis (n=24), linked, N-acetylglucosamine substituted (rxn10308[c0]), EC 2.7.8.-
   Myristoyllipoteichoic acid (n=24), linked, unsubstituted + 24 UDP-N-acetylglucosamine ⇌ 24 UDP + Myristoyllipoteichoic acid (n=24), linked, N-acetyl-D-glucosamine  (cytosol)
   Genes: mmp1423

2. anteisoheptadecanoyl-lipoteichoic acid synthesis (n=24), linked, N-acetylglucosamine substituted (rxn10311[c0]), EC 2.7.8.-
   24 UDP-N-acetylglucosamine + Anteisoheptadecanoyllipoteichoic acid (n=24), linked, unsubstituted ⇌ 24 UDP + Anteisoheptadecanoyllipoteichoic acid (n=24), linked, N-acetyl-D-glucosamine  (cytosol)
   Genes: mmp1423

3. isohexadecanoyl-lipoteichoic acid synthesis (n=24), linked, N-acetylglucosamine substituted (rxn10315[c0]), EC 2.7.8.-
   24 UDP-N-acetylglucosamine + Isohexadecanoyllipoteichoic acid (n=24), linked, unsubstituted ⇌ 24 UDP + Isohexadecanoyllipoteichoic acid (n=24), linked, N-acetyl-D-glucosamine  (cytosol)
   Genes: mmp1423

4. stearoyl-lipoteichoic acid synthesis (n=24), linked, N-acetylglucosamine substituted (rxn10309[c0]), EC 2.7.8.-
   24 UDP-N-acetylglucosamine + Stearoyllipoteichoic acid (n=24), linked, unsubstituted ⇌ 24 UDP + Stearoyllipoteichoic acid (n=24), linked, N-acetyl-D-glucosamine  (cytosol)
   Genes: mmp1423

5. palmitoyl-lipoteichoic acid synthesis (n=24), linked, N-acetylglucosamine substituted (rxn10307[c0]), EC 2.7.8.-
   24 UDP-N-acetylglucosamine + Palmitoyllipoteichoic acid (n=24), linked, unsubstituted ⇌ 24 UDP + Palmitoyllipoteichoic acid (n=24), linked, N-acetyl-D-glucosamine  (cytosol)
   Genes: mmp1423

6. isotetradecanoyl-lipoteichoic acid synthesis (n=24), linked, N-acetylglucosamine substituted (rxn10312[c0]), EC 2.7.8.-
   24 UDP-N-acetylglucosamine + Isotetradecanoyllipoteichoic acid (n=24), linked, unsubstituted ⇌ 24 UDP + Isotetradecanoyllipoteichoic acid (n=24), linked, N-acetyl-D-glucosamine  (cytosol)
   Genes: mmp1423

7. isoheptadecanoyl-lipoteichoic acid synthesis (n=24), linked, N-acetylglucosamine substituted (rxn10310[c0]), EC 2.7.8.-
   24 UDP-N-acetylglucosamine + Isoheptadecanoyllipoteichoic acid (n=24), linked, unsubstituted ⇌ 24 UDP + Isoheptadecanoyllipoteichoic acid (n=24), linked, N-acetyl-D-glucosamine  (cytosol)
   Genes: mmp1423

8. anteisopentadecanoyl-lipoteichoic acid synthesis (n=24), linked, N-acetylglucosamine substituted (rxn10314[c0]), EC 2.7.8.-
   24 UDP-N-acetylglucosamine + Anteisopentadecanoyllipoteichoic acid (n=24), linked, unsubstituted ⇌ 24 UDP + Anteisopentadecanoyllipoteichoic acid (n=24), linked, N-acetyl-D-glucosamine  (cytosol)
   Genes: mmp1423

9. UDP-N-acetylglucosamine:undecaprenylphosphate N-acetylglucosamine -1-phosphate transferase (rxn08040[c0]), EC 2.7.8.33
   UDP-N-acetylglucosamine + Undecaprenylphosphate ⇌ UMP + Undecaprenyl diphospho N-acetyl-glucosamine  (cytosol)
   Genes: mmp1423

10. isopentadecanoyl-lipoteichoic acid synthesis (n=24), linked, N-acetylglucosamine substituted (rxn10313[c0]), EC 2.7.8.-
   24 UDP-N-acetylglucosamine + Isopentadecanoyllipoteichoic acid (n=24), linked, unsubstituted ⇌ 24 UDP + Isopentadecanoyllipoteichoic acid (n=24), linked, N-acetyl-D-glucosamine  (cytosol)
   Genes: mmp1423